Gut microbiome atlas model msp_1182: Phenylpropanoid biosynthesis
Organism: Verrucomicrobia bacterium CIM:MAG 792 1 (metagenomic species pangenome msp_1182)
3 reactions.
The model file names no subsystems; reactions are grouped by the subsystem or pathway that their identifiers have in BiGG, VMH, KEGG or MetaCyc, so a group may be only a fragment of its pathway.

1. phenylacrylic acid decarboxylase, EC 4.1.1.-
   H+ + 4-Coumarate -> CO2 + 4-Vinylphenol  (cytosol)

2. rxn02415, EC 4.1.1.-
   H+ + Caffeate -> CO2 + 3,4-Dihydroxystyrene  (cytosol)

3. beta-D-Glucosyl-2-coumarinate glucohydrolase, EC 3.2.1.21
   H2O + beta-D-Glucosyl-2-coumarinate -> D-Glucose + 2-Coumarinate  (cytosol)